FATTY ACID METABOLISM in an organism or community that the file does not name (part 6 of 6)
Subsystem of OCT_reduced_model_CF_WT_P2_Bio141 (LewisLabUCSD/iCHO3K), a genome-scale metabolic model of an organism or community that the file does not name. It holds 1100 reactions and 116 genes.

reaction | equation | compartment | EC | gene rule | PMID
ACOATE181p: peroxisomal acyl-CoA thioesterase (C18:1) | h2o + 9-octadecenoyl coenzyme a -> H+ + CoA + octadecenoate (n-c18:1); cis-9-octadecenoate | peroxisome | - | Them5 or LOC100773433 | -
FACOAL181x: fatty-acid--CoA ligase (n-C18:1) | CoA + atp c10h12n5o13p3 + octadecenoate (n-c18:1); cis-9-octadecenoate -> diphosphate + amp c10h12n5o7p + 9-octadecenoyl coenzyme a | peroxisome | - | Acsl1 or Acsl3 or Acsl4 or Acsl5 or Acsl6 or Acsbg1 or Acsbg2 or LOC100773414 | -
HMR_3356: Acyl Coenzyme A Oxidase | o2 + 13z-eicosenoyl coenzyme a -> hydrogen peroxide + trans,cis-2,13-eicosadienoyl coenzyme a | peroxisome | - | Acox3 or Acox1 | -
HMR_3357: Enoyl Coenzyme A Hydratase | h2o + trans,cis-2,13-eicosadienoyl coenzyme a -> 3(s)-hydroxy-13-cis-eicosenoyl coenzyme a | peroxisome | - | Ehhadh | -
HMR_3358: 3-Hydroxyacyl Coenzyme A Dehydrogenase | NAD+ + 3(s)-hydroxy-13-cis-eicosenoyl coenzyme a -> H+ + NADH + (13Z)-3-oxoicosenoyl-CoA(4-) | peroxisome | - | Hsd17b4 or Ehhadh | -
HMR_3359: Acetyl Coenzyme A C-Acyltransferase | CoA + (13Z)-3-oxoicosenoyl-CoA(4-) -> acetyl-coa + cis-vaccenoyl CoA | peroxisome | - | LOC100754813 | -
HMR_3398: Enoyl Coenzyme A Hydratase | 6 h2o + 6 CoA + 6 NAD+ + 5 FAD + 9e-tetradecenoyl coenzyme a -> 7 acetyl-coa + 6 H+ + 6 NADH + 5 FADH2 | mitochondrion | - | Hsd17b10 or Acadvl or Acadl or Acadm or Echs1 or Hadhb or Acaa2 or Acad9 | -
HMR_3406: Enoyl Coenzyme A Hydratase | 8 h2o + 8 CoA + 8 NAD+ + 7 FAD + 13z-octadecenoyl coenzyme a -> 9 acetyl-coa + 8 H+ + 8 NADH + 7 FADH2 | mitochondrion | - | Hsd17b10 or Acadvl or Acadl or Acadm or Echs1 or Hadhb or Acaa2 or Acad9 | -
HMR_3407: Enoyl Coenzyme A Hydratase | 8 h2o + 8 CoA + 8 NAD+ + 7 FAD + 9e-octadecenoic acid -> 9 acetyl-coa + 8 H+ + 8 NADH + 7 FADH2 | mitochondrion | - | Hsd17b10 or Acadvl or Acadl or Acadm or Echs1 or Hadhb or Acaa2 or Acad9 | -
HMR_3408: Enoyl Coenzyme A Hydratase | 8 h2o + 8 CoA + 8 NAD+ + 7 FAD + (7Z)-octadecenoyl-CoA -> 9 acetyl-coa + 8 H+ + 8 NADH + 7 FADH2 | mitochondrion | - | Hsd17b10 or Acadvl or Acadl or Acadm or Echs1 or Hadhb or Acaa2 or Acad9 | -
HMR_3411: Enoyl Coenzyme A Hydratase | 9 h2o + 9 CoA + 9 NAD+ + 8 FAD + 9z-eicosenoyl coenzyme a -> 10 acetyl-coa + 9 H+ + 9 NADH + 8 FADH2 | mitochondrion | - | Hsd17b10 or Acadvl or Acadl or Acadm or Echs1 or Hadhb or Acaa2 or Acad9 | -
HMR_3413: Enoyl Coenzyme A Hydratase | 9 h2o + 9 CoA + 9 NAD+ + 7 FAD + 8z,11z-eicosadienoyl coenzyme a -> 10 acetyl-coa + 9 H+ + 9 NADH + 7 FADH2 | mitochondrion | - | Hsd17b10 or Acadvl or Acadl or Acadm or Echs1 or Hadhb or Acaa2 or Acad9 | -
HMR_3414: Enoyl Coenzyme A Hydratase | 9 h2o + 9 CoA + 9 NAD+ + 6 FAD + 5z,8z,11z-eicosatrienoyl coenzyme a -> 10 acetyl-coa + 9 H+ + 9 NADH + 6 FADH2 | mitochondrion | - | Hsd17b10 or Acadvl or Acadl or Acadm or Echs1 or Hadhb or Acaa2 or Acad9 | -
HMR_3416: Enoyl Coenzyme A Hydratase | 10 h2o + 10 CoA + 10 NAD+ + 9 FAD + 11z-docosenoyl coenzyme a -> 11 acetyl-coa + 10 H+ + 10 NADH + 9 FADH2 | mitochondrion | - | Hsd17b10 or Acadvl or Acadl or Acadm or Echs1 or Hadhb or Acaa2 or Acad9 | -
HMR_3425: Enoyl Coenzyme A Hydratase | 10 h2o + 10 CoA + 10 NAD+ + 7 FAD + 10z,13z,16z-docosatrienoyl coenzyme a -> 11 acetyl-coa + 10 H+ + 10 NADH + 7 FADH2 | mitochondrion | - | Hsd17b10 or Acadvl or Acadl or Acadm or Echs1 or Hadhb or Acaa2 or Acad9 | -
HMR_3431: Enoyl Coenzyme A Hydratase | 9 h2o + 9 CoA + 9 NAD+ + 6 FAD + 11z,14z,17z-eicosatrienoyl coenzyme a -> 10 acetyl-coa + 9 H+ + 9 NADH + 6 FADH2 | mitochondrion | - | Hsd17b10 or Acadvl or Acadl or Acadm or Echs1 or Hadhb or Acaa2 or Acad9 | -
HMR_3432: Enoyl Coenzyme A Hydratase | 10 h2o + 10 CoA + 10 NAD+ + 7 FAD + 13z,16z,19z-docosatrienoyl coenzyme a -> 11 acetyl-coa + 10 H+ + 10 NADH + 7 FADH2 | mitochondrion | - | Hsd17b10 or Acadvl or Acadl or Acadm or Echs1 or Hadhb or Acaa2 or Acad9 | -
HMR_3433: Enoyl Coenzyme A Hydratase | 10 h2o + 10 CoA + 10 NAD+ + 6 FAD + 10z,13z,16z,19z-docosatetraenoyl coenzyme a -> 11 acetyl-coa + 10 H+ + 10 NADH + 6 FADH2 | mitochondrion | - | Hsd17b10 or Acadvl or Acadl or Acadm or Echs1 or Hadhb or Acaa2 or Acad9 | -
LGNCCRNt: transport into the mitochondria (carnitine) | Tetracosanoyl-carnitine [cytosol] -> Tetracosanoyl-carnitine [mitochondrion] | several | - | Slc25a20 | -
LGNCCPT2: transport into the mitochondria (carnitine) | CoA + Tetracosanoyl-carnitine -> l-carnitine + Lignoceroyl coenzyme A | mitochondrion | - | Cpt2 | -
RE0579M: RE0579 | h2o + Lignoceroyl coenzyme A <-> CoA + H+ + lignocerate; tetracosanoic acid | mitochondrion | - | LOC100772859 or Acot7 | -
LNLCCRNt: transport into the mitochondria (carnitine) | linoleyl carnitine [cytosol] -> linoleyl carnitine [mitochondrion] | several | - | Slc25a20 | -
NRVNCCRNt: transport into the mitochondria (carnitine) | nervonyl carnitine; cis-15-tetracosenoyl carnitin 24:1 cis, [cytosol] -> nervonyl carnitine; cis-15-tetracosenoyl carnitin 24:1 cis, [mitochondrion] | several | - | Slc25a20 | -
NRVNCCPT2: carnitine transferase | CoA + nervonyl carnitine; cis-15-tetracosenoyl carnitin 24:1 cis, -> l-carnitine + nervonyl coa; (z)-tetracos-15-enoyl coa | mitochondrion | - | Cpt2 | -
OCDCEAOCDE9ECOA_r: EC:6.2.1.3 | CoA + atp c10h12n5o13p3 + octadecenoate (n-c18:1) -> amp c10h12n5o7p + diphosphate + 9-octadecenoyl-coa; cis-9-octadecenoyl-coa | endoplasmic reticulum | - | LOC100773414 or Slc27a6 or Slc27a3 or Slc27a4 or Acsl1 or Slc27a2 or Acsl3 | -
FAE201: fatty-acyl-CoA elongase (n-C20:1CoA) | H+ + 9-octadecenoyl-coa; cis-9-octadecenoyl-coa + malonyl-coa -> co2 + CoA + (11Z)-3-oxoicosa-11-enoyl-CoA | endoplasmic reticulum | - | Elovl5 or LOC100763438 | -
RE3227R: Hydroxysteroid 17-Beta Dehydrogenase 2 (n-C20:1CoA) | H+ + NADPH + (11Z)-3-oxoicosa-11-enoyl-CoA <-> NADP+ + 3(s)-hydroxy-11-cis-eicosenoyl-coa | endoplasmic reticulum | - | - | -
RE3228R: Hydroxy-Acyl-CoA Dehydrogenase (n-C20:1CoA) | 3(s)-hydroxy-11-cis-eicosenoyl-coa <-> h2o + trans,cis-2,11-eicosadienoyl-coa | endoplasmic reticulum | - | Ehhadh | -
TECR201: Trans-2,3-Enoyl-CoA Reductase (n-C20:1CoA) | H+ + NADPH + trans,cis-2,11-eicosadienoyl-coa <-> NADP+ + cis-13-eicosenoyl-coa | endoplasmic reticulum | - | Tecr or Tecrl | -
FAE221: fatty-acyl-CoA elongase (n-C22:1CoA) | H+ + malonyl-coa + cis-13-eicosenoyl-coa -> co2 + CoA + 3-oxo-13cis-docosenoyl-coa | endoplasmic reticulum | - | Elovl1 or Elovl7 or Elovl5 or Elovl4 or Elovl3 or Elovl2 or LOC100763438 | -
PCRNtm: transport into the mitochondria from cytosol (carnitine) | propionyl-carnitine [cytosol] -> propionyl-carnitine [mitochondrion] | several | - | Slc25a20 | -
RE0578M: RE0578 | h2o + docosanoyl coenzyme a <-> CoA + H+ + behenate, docosanoate | mitochondrion | - | LOC100772859 or Acot7 | -
RE1522X: 3-hydroxyacyl-CoA dehydratase (n-6,C16:2) | h2o + trans,cis,cis-2,7,10-hexadecatrienoyl-coa <-> (3S)-3-Hydroxy-cis,cis-palmito-7,10-dienoyl-CoA | peroxisome | - | Hsd17b4 or Ehhadh | -
RE1525X: 3-hydroxyacyl-CoA dehydrogenase (n-6,C16:2) | NAD+ + (3S)-3-Hydroxy-cis,cis-palmito-7,10-dienoyl-CoA -> H+ + NADH + 3-oxo-(7Z,10Z)-hexadecadienoyl-CoA | peroxisome | - | Hsd17b4 or Ehhadh | -
RE1532X: acetyl-CoA C-acyltransferase (n-6,C16:2) | CoA + 3-oxo-(7Z,10Z)-hexadecadienoyl-CoA -> acetyl-coa + cis,cis-myristo-5,8-dienoyl coenzyme a | peroxisome | - | LOC100754813 or LOC100753943 | -
RE2986X: 3-hydroxyacyl-CoA dehydratase (n-6,C20:3) | h2o + (2E,8Z,11Z,14Z)-icosatetraenoyl-CoA(4-) <-> 3(s)-hydroxy-dihomo-gama-linolenoyl coenzyme a | peroxisome | - | Ehhadh | -
RE2987X: 3-hydroxyacyl-CoA dehydrogenase (n-6,C20:3) | NAD+ + 3(s)-hydroxy-dihomo-gama-linolenoyl coenzyme a -> H+ + NADH + 3-oxo-dihomo-gama-linolenoyl-coa | peroxisome | - | Hsd17b4 or Ehhadh | -
RE2988X: acetyl-CoA C-acyltransferase (n-6,C20:3) | CoA + 3-oxo-dihomo-gama-linolenoyl-coa -> acetyl-coa + gamma-linolenoyl-coa | peroxisome | - | LOC100754813 or LOC100753943 or Scp2 | -
ACOAD183n6p: acyl-CoA oxidase (n-6,C18:3) | o2 + gamma-linolenoyl-coa -> hydrogen peroxide + (2Z,6Z,9Z,12Z)-octadecatetraenoyl-CoA | peroxisome | - | Acox1 | -
ACOATE1831p: peroxisomal acyl-CoA thioesterase (C18:31) | h2o + gamma-linolenoyl-coa -> H+ + CoA + gamma-linolenate | peroxisome | - | Them5 or LOC100773433 | -
FACOAL1831x: fatty-acid--CoA ligase (n-C18:31) | CoA + atp c10h12n5o13p3 + gamma-linolenate -> diphosphate + amp c10h12n5o7p + gamma-linolenoyl-coa | peroxisome | - | Acsl1 or Acsl3 or Acsl4 or Acsl5 or Acsl6 or Acsbg1 or Acsbg2 or LOC100773414 | -
RE3004M: Enoyl Coenzyme A Hydratase | h2o + trans-2-cis-8-tetradecadienoyl coenzyme a <-> (3s)-3-hydroxy-cis-8-tetradecenoyl coenzyme a | mitochondrion | - | Echs1 or Hadha or Ehhadh | -
RE3005M: 3-Hydroxyacyl Coenzyme A Dehydrogenase | NAD+ + (3s)-3-hydroxy-cis-8-tetradecenoyl coenzyme a <-> H+ + NADH + 3-oxo-cis-8-tetradecenoyl coenzyme a | mitochondrion | - | Hadha or Ehhadh or Hadh or Hsd17b10 or Hadhb | -
RE3114R: Long-Chain-Fatty-Acid- Coenzyme A Ligase | CoA + atp c10h12n5o13p3 + alpha-linolenic acid, c18:3, n-3 <-> amp c10h12n5o7p + diphosphate + (9Z,12Z,15Z-Octadecatrienoyl) coenzyme A | endoplasmic reticulum | - | Slc27a2 or Acsl3 | -
r0311: Palmitate:CoA ligase (AMP-forming) Fatty acid metabolism EC:6.2.1.3 | CoA + atp c10h12n5o13p3 + hexadecanoate (n-c16:0) -> amp c10h12n5o7p + diphosphate + palmitoyl-coa (n-c16:0coa) | endoplasmic reticulum | 6.2.1.3 | Acsl4 or Acsl3 or Acsbg2 or Slc27a2 or Acsl1 or Acsl6 or Acsl5 | -
RE0580R: fatty-acyl-CoA elongase (n-C18:0CoA) | H+ + palmitoyl-coa (n-c16:0coa) + malonyl-coa -> co2 + CoA + 3-oxooctadecanoyl-coa(4-) | endoplasmic reticulum | 2.3.1.199 | Elovl1 or Elovl7 or Elovl3 or Elovl4 | -
RE0581R: Hydroxysteroid 17-Beta Dehydrogenase 2 (n-C18:0CoA) | H+ + NADPH + 3-oxooctadecanoyl-coa(4-) <-> NADP+ + 3-hydroxyoctadecanoyl-coa(4-) | endoplasmic reticulum | 1.1.1.211, 1.1.1.330 | Hsd17b2 or Hsd17b12 | -
HACD180: Hydroxy-Acyl-CoA Dehydrogenase (n-C18:0CoA) | 3-hydroxyoctadecanoyl-coa(4-) <-> h2o + trans-octadec-2-enoyl-coa | endoplasmic reticulum | - | Hacd2 or Hacd1 | -
r0636: Octanoyl-CoA:L-carnitine O-octanoyltransferase EC:2.3.1.137 | CoA + octanoyl carnitine -> l-carnitine + octanoyl-coa (n-c8:0coa) | mitochondrion | - | Crat or Cpt2 | -
r0726: 3-hydroxyacyl-CoA dehydrogenase (n-C10:0) | NAD+ + (s)-3-hydroxydecanoyl-coa -> H+ + NADH + 3-oxodecanoyl-coa | mitochondrion | - | Hadha or Ehhadh or Hadh or Hsd17b10 or Hadhb | -
ACACT100m: acetyl-CoA C-acyltransferase (n-C10:0) | CoA + 3-oxodecanoyl-coa -> acetyl-coa + octanoyl-coa (n-c8:0coa) | mitochondrion | - | Acaa2 or Hadhb or Scp2 | -
r1251: EC:6.2.1.3 | CoA + atp c10h12n5o13p3 + hexadecenoate (n-c16:1) -> amp c10h12n5o7p + diphosphate + trans-hexadec-2-enoyl-coa | endoplasmic reticulum | - | Acsl4 or Acsl3 or Acsbg2 or Slc27a2 or Acsl1 or Acsl6 or Acsl5 | -
r1253: Long-Chain-Fatty-Acid---Coa Ligase | 8 H+ + CoA + stearidonic acid c18:4, n-3 + atp c10h12n5o13p3 -> amp c10h12n5o7p + diphosphate + stearoyl-coa (n-c18:0coa) | endoplasmic reticulum | - | Slc27a1 or Slc27a4 or Acsl4 or Acsl3 or Acsbg2 or Slc27a2 or Acsl1 or Acsl6 or Acsl5 or Acsbg1 or Slc27a3 | -
r1255: EC:6.2.1.3 | CoA + atp c10h12n5o13p3 + octadecenoate (n-c18:1) -> amp c10h12n5o7p + diphosphate + octadecenoyl-coa (n-c18:1coa) | endoplasmic reticulum | - | Acsl4 or Acsl3 or Acsbg2 or Slc27a2 or Acsl1 or Acsl6 or Acsl5 | -
RE3224R: RE3224 | H+ + octadecenoyl-coa (n-c18:1coa) + malonyl-coa -> co2 + CoA + (11Z)-3-oxoicosa-11-enoyl-CoA | endoplasmic reticulum | - | LOC100763438 or Elovl5 | -
RE3244R: RE3244 | H+ + NADPH + (2E,9Z)-octadecadienoyl-CoA(4-) <-> NADP+ + octadecenoyl-coa (n-c18:1coa) | endoplasmic reticulum | - | Tecr | -
r1257: EC:6.2.1.3 | CoA + atp c10h12n5o13p3 + Linoleic Acid -> amp c10h12n5o7p + diphosphate + linoleic coenzyme a | endoplasmic reticulum | 6.2.1.3 | Acsl4 or Acsl3 or Acsbg2 or Slc27a2 or Acsl1 or Acsl6 or Acsl5 | -
r1259: EC:6.2.1.3 | CoA + atp c10h12n5o13p3 + alpha-linolenic acid, c18:3, n-3 -> amp c10h12n5o7p + diphosphate + gamma-linolenoyl-coa | endoplasmic reticulum | - | Acsl4 or Acsl3 or Acsbg2 or Slc27a2 or Acsl1 or Acsl6 or Acsl5 | -
FAE2031: fatty-acyl-CoA elongase (n-C20:31CoA) | H+ + gamma-linolenoyl-coa + malonyl-coa -> co2 + CoA + 3-oxo-dihomo-gama-linolenoyl-coa | endoplasmic reticulum | - | Elovl7 or Elovl5 | -
HSD2031: Hydroxysteroid 17-Beta Dehydrogenase 2 (n-C20:31CoA) | H+ + NADPH + 3-oxo-dihomo-gama-linolenoyl-coa <-> NADP+ + 3(s)-hydroxy-dihomo-gama-linolenoyl coenzyme a | endoplasmic reticulum | - | Hsd17b12 | -
HACD2031: Hydroxy-Acyl-CoA Dehydrogenase (n-C20:31CoA) | 3(s)-hydroxy-dihomo-gama-linolenoyl coenzyme a <-> h2o + (2E,8Z,11Z,14Z)-icosatetraenoyl-CoA(4-) | endoplasmic reticulum | - | Hacd3 or Hacd2 or Hacd1 or Hacd4 | -
r1260: EC:6.2.1.3 | CoA + atp c10h12n5o13p3 + gamma-linolenic acid -> amp c10h12n5o7p + diphosphate + gamma-linolenoyl-coa | endoplasmic reticulum | - | Acsl4 or Acsl3 or Acsbg2 or Slc27a2 or Acsl1 or Acsl6 or Acsl5 | -
r1262: EC:6.2.1.3 | CoA + atp c10h12n5o13p3 + arachidonic acid -> amp c10h12n5o7p + diphosphate + c20:4-coa | endoplasmic reticulum | 6.2.1.15 | Acsl4 or Acsl3 or Acsbg2 or Slc27a2 or Acsl1 or Acsl6 or Acsl5 | -
r1487: EC:6.2.1.3 | CoA + atp c10h12n5o13p3 + hexadecenoate (n-c16:1) -> amp c10h12n5o7p + diphosphate + hexadec-2-enoyl-CoA | endoplasmic reticulum | - | Acsl4 or Acsl3 or Acsbg2 or Slc27a2 or Acsl1 or Acsl6 or Acsl5 | -
RE3241R: fatty-acyl-CoA elongase (n-C18:1CoA) | H+ + hexadec-2-enoyl-CoA + malonyl-coa -> co2 + CoA + 3-oxo-(9Z)-octadecenoyl-CoA | endoplasmic reticulum | - | LOC100763438 or Elovl5 | -
RE3242R: Hydroxysteroid 17-Beta Dehydrogenase 2 (n-C18:1CoA) | H+ + NADPH + 3-oxo-(9Z)-octadecenoyl-CoA <-> NADP+ + (S)-3-hyroxy-(9Z)-octadecenoyl-CoA | endoplasmic reticulum | - | - | -
RE3243R: Hydroxy-Acyl-CoA Dehydrogenase (n-C18:1CoA) | (S)-3-hyroxy-(9Z)-octadecenoyl-CoA <-> h2o + (2E,9Z)-octadecadienoyl-CoA(4-) | endoplasmic reticulum | - | Ehhadh | -
TETPENT6CRNt: transport into the mitochondria (carnitine) | tetracosapentaenoyl carnitine 6 [cytosol] -> tetracosapentaenoyl carnitine 6 [mitochondrion] | several | - | Slc25a20 | -
TETPENT6CPT2: carnitine transferase | CoA + tetracosapentaenoyl carnitine 6 -> l-carnitine + tetracosapentaenoyl coenzyme a, n-6 | mitochondrion | - | Cpt2 | -
ACOAD245n6m: acyl-CoA dehydrogenase (n-6,C24:5) | FAD + tetracosapentaenoyl coenzyme a, n-6 -> FADH2 + (6Z,9Z,12Z,15Z)-tetracosahexaenoyl-CoA | mitochondrion | - | Acadvl | -
3HAD245n6m: 3-hydroxyacyl-CoA dehydratase (n-6,C24:5) | h2o + (6Z,9Z,12Z,15Z)-tetracosahexaenoyl-CoA <-> (S)-3-hydroxy-(6Z,9Z,12Z,15Z,18Z)-tetracosapentaenoyl-CoA | mitochondrion | - | Hadha | -
3HDH245n6m: 3-hydroxyacyl-CoA dehydrogenase (n-6,C24:5) | NAD+ + (S)-3-hydroxy-(6Z,9Z,12Z,15Z,18Z)-tetracosapentaenoyl-CoA -> H+ + NADH + (6Z,9Z,12Z,15Z,18Z)-3-oxotetracosapentaenoyl-CoA(4-) | mitochondrion | - | Hadha | -
ACACT245n6m: acetyl-CoA C-acyltransferase (n-6,C24:5) | CoA + (6Z,9Z,12Z,15Z,18Z)-3-oxotetracosapentaenoyl-CoA(4-) -> acetyl-coa + docosa-4,7,10,13,16-pentaenoyl coenzyme a | mitochondrion | - | Acaa2 or Hadhb | -
r0430: Malonoyl-CoA:L-carnitine O-malonoyltransferase | H+ + l-carnitine + malonyl-coa <-> CoA + Malonylcarnitine | endoplasmic reticulum | - | Cpt1a or Cpt2 | -
r0432: Malonoyl-CoA:L-carnitine O-malonoyltransferase | CoA + Malonylcarnitine -> H+ + l-carnitine + malonyl coa c24h33n7o19p3s | mitochondrion | - | Crat or Cpt2 | -
MCDm: Malonyl-CoA Decarboxylase, mitochondrial | H+ + malonyl coa c24h33n7o19p3s -> acetyl-coa + co2 | mitochondrion | 4.1.1.9 | Mlycd | -
ACOATE100: acyl-CoA thioesterase (C10:0) | h2o + decanoyl-coa (n-c10:0coa) -> H+ + CoA + decanoate (n-c10:0) | cytosol | - | Acot7 or Acot13 or Them4 | -
FACOAL100i: fatty-acid--CoA ligase (n-C10:0) | atp c10h12n5o13p3 + CoA + decanoate (n-c10:0) -> amp c10h12n5o7p + diphosphate + decanoyl-coa (n-c10:0coa) | cytosol | - | Acsl1 or Acsl3 | -
ACOATE1813m: mitochondrial acyl-CoA thioesterase (C18:13) | h2o + linoleic coenzyme a -> CoA + H+ + Linoleic Acid | mitochondrion | - | Acot7 or Acot11 or Acot13 or Them4 or Them5 | -
RE1514M: Long-Chain-Fatty-Acid- Coenzyme A Ligase | CoA + atp c10h12n5o13p3 + Linoleic Acid <-> amp c10h12n5o7p + diphosphate + linoleic coenzyme a | mitochondrion | - | Acsl4 or Acsl3 or Acsl1 or Acsl5 or Acsl6 | -
ACOATE1813p: peroxisomal acyl-CoA thioesterase (C18:13) | h2o + linoleic coenzyme a -> H+ + CoA + Linoleic Acid | peroxisome | - | Them5 or LOC100773433 | -
FACOAL1821x: fatty-acid--CoA ligase (n-C18:21) | CoA + atp c10h12n5o13p3 + Linoleic Acid -> diphosphate + amp c10h12n5o7p + linoleic coenzyme a | peroxisome | - | Acsl1 or Acsl3 or Acsl4 or Acsl5 or Acsl6 or Acsbg1 or Acsbg2 or LOC100773414 | -
ACOATE1832p: peroxisomal acyl-CoA thioesterase (C18:32) | h2o + (9Z,12Z,15Z-Octadecatrienoyl) coenzyme A -> H+ + CoA + alpha-linolenate | peroxisome | - | Them5 or LOC100773433 | -
FACOAL1832x: fatty-acid--CoA ligase (n-C18:32) | CoA + atp c10h12n5o13p3 + alpha-linolenate -> diphosphate + amp c10h12n5o7p + (9Z,12Z,15Z-Octadecatrienoyl) coenzyme A | peroxisome | - | Acsl1 or Acsl3 or Acsl4 or Acsl5 or Acsl6 or Acsbg1 or Acsbg2 or LOC100773414 | -
ACOATE2031p: peroxisomal acyl-CoA thioesterase (C20:31) | h2o + dihomo-gamma-linolenyl coenzyme a -> H+ + CoA + dihomo-gamma-linolenic acid (n-6) | peroxisome | - | Them5 or LOC100773433 | -
FACOAL203x: fatty-acid--CoA ligase (n-C20:3) | CoA + atp c10h12n5o13p3 + dihomo-gamma-linolenic acid (n-6) -> diphosphate + amp c10h12n5o7p + dihomo-gamma-linolenyl coenzyme a | peroxisome | - | Acsl1 or Acsl3 or Acsl4 or Acsl5 or Acsl6 or Acsbg2 or LOC100773414 | -
ACOATE80: acyl-CoA thioesterase (C8:0) | h2o + octenoyl coenzyme a -> H+ + CoA + octanoate (n-c8:0) | cytosol | - | Acot7 or Acot13 | -
FACOAL80i: fatty-acid--CoA ligase (octanoate) | atp c10h12n5o13p3 + CoA + octanoate (n-c8:0) -> amp c10h12n5o7p + diphosphate + octenoyl coenzyme a | cytosol | - | LOC100767739 or LOC100767354 or Acsm3 or Acsf2 | -
ETF: electron transfer flavoprotein | FADH2 + electron transfer flavoprotein oxidized -> FAD + electron transfer flavoprotein reduced | mitochondrion | - | Etfa and Etfb | -
ETFQO: Electron transfer flavoprotein-ubiquinone oxidoreductase | ubiquinone-10 + electron transfer flavoprotein reduced -> ubiquinol-10 + electron transfer flavoprotein oxidized | mitochondrion | - | Etfdh | -
FACOAL120i: fatty-acid--CoA ligase (n-C12:0) | atp c10h12n5o13p3 + CoA + dodecanoate (n-c12:0) -> amp c10h12n5o7p + diphosphate + dodecanoyl-coa (n-c12:0coa) | cytosol | - | Acsl1 or Acsl3 | -
HMR_0189: acyl-CoA thioesterase (C12:0) | h2o + dodecanoyl-coa (n-c12:0coa) -> H+ + CoA + dodecanoate (n-c12:0) | cytosol | - | Acot7 or Acot11 or Acot13 or LOC100773433 | -
FACOAL180i: C180 fatty acid activation | atp c10h12n5o13p3 + CoA + octadecanoate (n-c18:0) -> amp c10h12n5o7p + diphosphate + stearoyl-coa (n-c18:0coa) | cytosol | - | Acsl1 or Acsl3 or Acsbg1 or Acsl4 or Acsl6 or LOC100772169 or Acsbg2 or Acsl5 or LOC100773414 or Slc27a3 | -
HMR_2296: Stearoyl Coenzyme A 9-Desaturase | H+ + o2 + NADPH + stearoyl-coa (n-c18:0coa) -> 2 h2o + NADP+ + (7Z)-octadecenoyl-CoA | cytosol | - | LOC100750890 or Scd5 | -
HMR_0272: Palmitoyl Coenzyme A Hydrolase | h2o + (7Z)-octadecenoyl-CoA -> H+ + CoA + 7z-octadecenoic acid | cytosol | - | LOC100753222 or LOC100753824 or Acot7 or Baat or LOC100756541 or Them5 or Them4 or LOC100772859 or LOC100773433 or LOC118238884 | -
HMR_0271: Long-Chain-Fatty-Acid Coenzyme A Ligase | atp c10h12n5o13p3 + CoA + 7z-octadecenoic acid <-> amp c10h12n5o7p + diphosphate + 13z-octadecenoyl coenzyme a | cytosol | - | Acsl4 or Acsbg1 or Acsl3 or Acsbg2 or Slc27a2 or Acsl1 or Acsl6 or Acsl5 | -
HMR_0255: Long-Chain-Fatty-Acid Coenzyme A Ligase | atp c10h12n5o13p3 + CoA + 13z-octadecenoic acid <-> amp c10h12n5o7p + diphosphate + 13z-octadecenoyl coenzyme a | cytosol | - | Acsl4 or Acsbg1 or Acsl3 or Acsbg2 or Slc27a2 or Acsl1 or Acsl6 or Acsl5 | -
HMR_0256: Palmitoyl Coenzyme A Hydrolase | h2o + 13z-octadecenoyl coenzyme a -> H+ + CoA + 13z-octadecenoic acid | cytosol | - | LOC100753222 or LOC100753824 or Acot7 or Baat or LOC100756541 or Them5 or Them4 or LOC100772859 or LOC100773433 or LOC118238884 | -
RE0344C: acyl-CoA thioesterase (C18:0) | h2o + stearoyl-coa (n-c18:0coa) -> H+ + CoA + octadecanoate (n-c18:0) | cytosol | - | Acot7 or Acot11 or Acot13 or LOC100773433 | -
FACOAL1821: fatty-acid--CoA ligase | atp c10h12n5o13p3 + CoA + Linoleic Acid -> amp c10h12n5o7p + diphosphate + linoleic coenzyme a | cytosol | 6.2.1.3 | Acsl1 or Acsl3 or Acsbg1 or Acsl4 or Acsl6 or LOC100772169 or Acsbg2 or Acsl5 or LOC100773414 or Slc27a3 | -
HMR_0398: acyl-CoA thioesterase (C18:13) | h2o + linoleic coenzyme a -> H+ + CoA + Linoleic Acid | cytosol | - | Acot7 or Acot11 or Acot13 or LOC100773433 | -
FACOAL1831: fatty-acid--CoA ligase | atp c10h12n5o13p3 + CoA + gamma-linolenic acid -> amp c10h12n5o7p + diphosphate + gamma-linolenoyl-coa | cytosol | - | Acsl1 or Acsl3 or Acsbg1 or Acsl4 or Acsl6 or LOC100772169 or Acsbg2 or Acsl5 or LOC100773414 or Slc27a3 | -
HMR_0402: acyl-CoA thioesterase (C18:31) | h2o + gamma-linolenoyl-coa -> H+ + CoA + gamma-linolenic acid | cytosol | - | Acot7 or Acot11 or Acot13 or LOC100773433 | -
FACOAL1832: fatty-acid--CoA ligase | atp c10h12n5o13p3 + CoA + alpha-linolenic acid, c18:3, n-3 -> amp c10h12n5o7p + diphosphate + (9Z,12Z,15Z-Octadecatrienoyl) coenzyme A | cytosol | 6.2.1.3 | Acsl1 or Acsl3 or Acsbg1 or Acsl4 or Acsl6 or LOC100772169 or Acsbg2 or Acsl5 or LOC100773414 or Slc27a3 | -
GapFill-R07933 | 2 H+ [cytosol] + o2 [cytosol] + ferrocytochrome c [mitochondrion] + (9Z,12Z,15Z-Octadecatrienoyl) coenzyme A [cytosol] <-> 2 h2o [cytosol] + ferricytochrome c [mitochondrion] + stearidonyl coenzyme a [cytosol] | several | - | Fads2 | -
FACOAL184: fatty-acid--CoA ligase | atp c10h12n5o13p3 + CoA + stearidonic acid c18:4, n-3 <-> amp c10h12n5o7p + diphosphate + stearidonyl coenzyme a | cytosol | - | Acsl1 or Acsl3 or Acsbg1 or Acsl4 or Acsl6 or LOC100772169 or Acsbg2 or Acsl5 or LOC100773414 or Slc27a3 | -
HMR_0354: acyl-CoA thioesterase (C18:4) | h2o + stearidonyl coenzyme a -> H+ + CoA + stearidonic acid c18:4, n-3 | cytosol | - | Acot7 or Acot11 or Acot13 or LOC100773433 | -
r1254: Long-Chain-Fatty-Acid---Coa Ligase | atp c10h12n5o13p3 + 8 H+ + CoA + stearidonic acid c18:4, n-3 -> amp c10h12n5o7p + diphosphate + stearoyl-coa (n-c18:0coa) | cytosol | - | Slc27a1 or Slc27a4 or Acsl4 or Acsl3 or Acsbg2 or Slc27a2 or Acsl1 or Acsl6 or Acsl5 or Acsbg1 or Slc27a3 | -
HMR_0350: acyl-CoA thioesterase (C18:32) | h2o + (9Z,12Z,15Z-Octadecatrienoyl) coenzyme A -> H+ + CoA + alpha-linolenic acid, c18:3, n-3 | cytosol | - | Acot7 or Acot11 or Acot13 or LOC100773433 | -
HMR_2472: HMR 2472 | H+ + o2 + NADPH + (9Z,12Z,15Z-Octadecatrienoyl) coenzyme A -> 2 h2o + NADP+ + stearidonyl coenzyme a | cytosol | - | Fads2 or Fads1 or Fads3 | -
FACOAL203: fatty-acid--CoA ligase | atp c10h12n5o13p3 + CoA + dihomo-gamma-linolenic acid (n-6) -> amp c10h12n5o7p + diphosphate + dihomo-gamma-linolenyl coenzyme a | cytosol | - | Acsl1 or Acsl3 or Acsl4 or Acsl5 or Acsl6 or Acsbg2 or LOC100773414 | -
HMR_0406: acyl-CoA thioesterase (C20:31) | h2o + dihomo-gamma-linolenyl coenzyme a -> H+ + CoA + dihomo-gamma-linolenic acid (n-6) | cytosol | - | Acot7 or Acot11 or Acot13 or LOC100773433 | -
HMR_2380: HMR 2380 | H+ + o2 + NADPH + dihomo-gamma-linolenyl coenzyme a -> 2 h2o + NADP+ + c20:4-coa | cytosol | - | Fads2 or Fads1 or Fads3 | -
HMR_0410: acyl-CoA thioesterase (C20:4) | h2o + c20:4-coa -> H+ + CoA + arachidonic acid | cytosol | - | Acot7 or Acot11 or Acot13 or LOC100773433 | -
FACOAL204: fatty-acid--CoA ligase | atp c10h12n5o13p3 + CoA + arachidonic acid -> amp c10h12n5o7p + diphosphate + c20:4-coa | cytosol | 6.2.1.15 | Acsl1 or Acsl5 or Acsl6 | -
FACOAL2042: fatty-acid--CoA ligase | atp c10h12n5o13p3 + CoA + eicosatetranoic acid -> amp c10h12n5o7p + diphosphate + eicosatetranoyl coenzyme a | cytosol | - | Acsl1 or Acsl3 or Acsl4 or Acsl5 or Acsl6 or Acsbg1 or Slc27a6 | -
HMR_0358: Palmitoyl Coenzyme A Hydrolase | h2o + eicosatetranoyl coenzyme a -> H+ + CoA + eicosatetranoic acid | cytosol | - | LOC100753222 or LOC100753824 or Acot7 or Baat or LOC100756541 or Them5 or Them4 or LOC100772859 or LOC100773433 or LOC118238884 | -
HMR_2484: HMR 2484 | H+ + o2 + NADPH + eicosatetranoyl coenzyme a -> 2 h2o + NADP+ + timnodonyl coenzyme a | cytosol | - | Fads2 or Fads1 or Fads3 | -
HMR_0362: Palmitoyl Coenzyme A Hydrolase | h2o + timnodonyl coenzyme a -> H+ + CoA + 5,8,11,14,17-eicosapentenoic acid | cytosol | - | LOC100753222 or LOC100753824 or Acot7 or Baat or LOC100756541 or Them5 or Them4 or LOC100772859 or LOC100773433 or LOC118238884 | -
FACOAL205: fatty-acid--CoA ligase | atp c10h12n5o13p3 + CoA + 5,8,11,14,17-eicosapentenoic acid -> amp c10h12n5o7p + diphosphate + timnodonyl coenzyme a | cytosol | - | Acsl1 or Acsl3 or Acsl4 or Acsl5 or Acsl6 or Acsbg1 or Slc27a6 | -
FACOAL2251: fatty-acid--CoA ligase | atp c10h12n5o13p3 + CoA + docosa-4,7,10,13,16-pentaenoic acid (n-6) -> amp c10h12n5o7p + diphosphate + docosa-4,7,10,13,16-pentaenoyl coenzyme a | cytosol | - | Acsl1 or Acsl3 or Slc27a2 or Slc27a2 or Acsl4 or Acsl6 or LOC100772169 or Acsbg2 or Acsl5 or LOC100773414 | -
HMR_0426: Palmitoyl Coenzyme A Hydrolase | h2o + docosa-4,7,10,13,16-pentaenoyl coenzyme a -> H+ + CoA + docosa-4,7,10,13,16-pentaenoic acid (n-6) | cytosol | - | LOC100753222 or LOC100753824 or Acot7 or Baat or LOC100756541 or Them5 or Them4 or LOC100772859 or LOC100773433 or LOC118238884 | -
FACOAL2252: fatty-acid--CoA ligase | atp c10h12n5o13p3 + CoA + clupanodonic acid -> amp c10h12n5o7p + diphosphate + clupanodonyl coa | cytosol | - | Acsl1 or Acsl3 or Slc27a2 or Slc27a2 or Acsl4 or Acsl6 or LOC100772169 or Acsbg2 or Acsl5 or LOC100773414 | -
HMR_0366: Palmitoyl Coenzyme A Hydrolase | h2o + clupanodonyl coa -> H+ + CoA + clupanodonic acid | cytosol | - | LOC100753222 or LOC100753824 or Acot7 or Baat or LOC100756541 or Them5 or Them4 or LOC100772859 or LOC100773433 or LOC118238884 | -
FACOAL226: fatty-acid--CoA ligase | atp c10h12n5o13p3 + CoA + cervonic acid, c22:6 n-3 -> amp c10h12n5o7p + diphosphate + cervonyl coenzyme a | cytosol | - | Acsl3 or Acsl1 | -
HMR_0378: acyl-coenzyme A thioesterase (n-C22:6CoA) | h2o + cervonyl coenzyme a -> H+ + CoA + cervonic acid, c22:6 n-3 | cytosol | - | Acot7 or Acot11 or Acot13 or LOC100773433 | -
FACOAL240: fatty-acid--CoA ligase | atp c10h12n5o13p3 + CoA + lignoceric acid -> amp c10h12n5o7p + diphosphate + Lignoceroyl coenzyme A | cytosol | - | Acsf3 or Slc27a1 or Acsbg2 or LOC100773414 or Slc27a2 or Slc27a3 or Slc27a4 or Slc27a5 or Slc27a6 | -
RE0579C: acyl-CoA thioesterase (C24:0) | h2o + Lignoceroyl coenzyme A -> H+ + CoA + lignoceric acid | cytosol | - | Acot7 or Acot11 or Acot13 or LOC100773433 or Acot6 | -
FACOAL241: fatty-acid--CoA ligase | atp c10h12n5o13p3 + CoA + nervonic acid -> amp c10h12n5o7p + diphosphate + nervonyl coenzyme a | cytosol | - | Slc27a1 or Slc27a2 or Slc27a3 or Slc27a4 or Slc27a5 or Slc27a6 | -
RE3237C: acyl-coenzyme A thioesterase (n-C24:1CoA) | h2o + nervonyl coenzyme a -> H+ + CoA + nervonic acid | cytosol | - | Acot7 or Acot11 or Acot13 or LOC100773433 | -
FACOAL244_1: fatty-acid--CoA ligase | atp c10h12n5o13p3 + CoA + tetracosatetraenoic acid n-6 -> amp c10h12n5o7p + diphosphate + tetracosatetraenoyl coenzyme a | cytosol | - | Slc27a1 or Slc27a2 or Slc27a3 or Slc27a4 or Slc27a5 or Slc27a6 | -
HMR_0418: Palmitoyl Coenzyme A Hydrolase | h2o + tetracosatetraenoyl coenzyme a -> H+ + CoA + tetracosatetraenoic acid n-6 | cytosol | - | LOC100753222 or LOC100753824 or Acot7 or Baat or LOC100756541 or Them5 or Them4 or LOC100772859 or LOC100773433 or LOC118238884 | -
FACOAL245_1: fatty-acid--CoA ligase | atp c10h12n5o13p3 + CoA + tetracosapentaenoic acid, n-6 -> amp c10h12n5o7p + diphosphate + tetracosapentaenoyl coenzyme a, n-6 | cytosol | - | Slc27a1 or Slc27a2 or Slc27a3 or Slc27a4 or Slc27a5 or Slc27a6 | -
HMR_0422: Palmitoyl Coenzyme A Hydrolase | h2o + tetracosapentaenoyl coenzyme a, n-6 -> H+ + CoA + tetracosapentaenoic acid, n-6 | cytosol | - | LOC100753222 or LOC100753824 or Acot7 or Baat or LOC100756541 or Them5 or Them4 or LOC100772859 or LOC100773433 or LOC118238884 | -
FACOAL245_2: fatty-acid--CoA ligase | atp c10h12n5o13p3 + CoA + tetracosapentaenoic acid, n-3 -> amp c10h12n5o7p + diphosphate + tetracosapentaenoyl coenzyme a, n-3 | cytosol | - | Slc27a1 or Slc27a2 or Slc27a3 or Slc27a4 or Slc27a5 or Slc27a6 | -
HMR_0370: Palmitoyl Coenzyme A Hydrolase | h2o + tetracosapentaenoyl coenzyme a, n-3 -> H+ + CoA + tetracosapentaenoic acid, n-3 | cytosol | - | LOC100753222 or LOC100753824 or Acot7 or Baat or LOC100756541 or Them5 or Them4 or LOC100772859 or LOC100773433 or LOC118238884 | -
FACOAL246_1: fatty-acid--CoA ligase | atp c10h12n5o13p3 + CoA + tetracosahexaenoic acid, n-3 -> amp c10h12n5o7p + diphosphate + tetracosahexaenoyl coenzyme a | cytosol | - | Slc27a1 or Slc27a2 or Slc27a3 or Slc27a4 or Slc27a5 or Slc27a6 | -
HMR_0374: Palmitoyl Coenzyme A Hydrolase | h2o + tetracosahexaenoyl coenzyme a -> H+ + CoA + tetracosahexaenoic acid, n-3 | cytosol | - | LOC100753222 or LOC100753824 or Acot7 or Baat or LOC100756541 or Them5 or Them4 or LOC100772859 or LOC100773433 or LOC118238884 | -
HMR_0200: Long-Chain-Fatty-Acid Coenzyme A Ligase | atp c10h12n5o13p3 + CoA + 9e-tetradecenoic acid (n-c14:1) <-> amp c10h12n5o7p + diphosphate + 9e-tetradecenoyl coenzyme a | cytosol | - | Acsl4 or Acsbg1 or Acsl3 or Acsbg2 or Slc27a2 or Acsl1 or Acsl6 or Acsl5 | -
HMR_0201: Palmitoyl Coenzyme A Hydrolase | h2o + 9e-tetradecenoyl coenzyme a -> H+ + CoA + 9e-tetradecenoic acid (n-c14:1) | cytosol | - | LOC100753222 or LOC100753824 or Acot7 or Baat or LOC100756541 or Them5 or Them4 or LOC100772859 or LOC100773433 or LOC118238884 | -
HMR_0233: Long-Chain-Fatty-Acid Coenzyme A Ligase | atp c10h12n5o13p3 + CoA + 7z-hexadecenoic acid <-> amp c10h12n5o7p + diphosphate + 7z-hexadecenoyl coenzyme a | cytosol | - | Acsl4 or Acsbg1 or Acsl3 or Acsbg2 or Slc27a2 or Acsl1 or Acsl6 or Acsl5 | -
HMR_0234: Palmitoyl Coenzyme A Hydrolase | h2o + 7z-hexadecenoyl coenzyme a -> H+ + CoA + 7z-hexadecenoic acid | cytosol | - | LOC100753222 or LOC100753824 or Acot7 or Baat or LOC100756541 or Them5 or Them4 or LOC100772859 or LOC100773433 or LOC118238884 | -
HMR_0241: Long-Chain-Fatty-Acid Coenzyme A Ligase | atp c10h12n5o13p3 + CoA + 10z-heptadecenoic acid <-> amp c10h12n5o7p + diphosphate + 10z-heptadecenoyl coenzyme a | cytosol | - | Acsl4 or Acsbg1 or Acsl3 or Acsbg2 or Slc27a2 or Acsl1 or Acsl6 or Acsl5 | -
HMR_0242: Palmitoyl Coenzyme A Hydrolase | h2o + 10z-heptadecenoyl coenzyme a -> H+ + CoA + 10z-heptadecenoic acid | cytosol | - | LOC100753222 or LOC100753824 or Acot7 or Baat or LOC100756541 or Them5 or Them4 or LOC100772859 or LOC100773433 or LOC118238884 | -
HMR_0245: Long-Chain-Fatty-Acid Coenzyme A Ligase | atp c10h12n5o13p3 + CoA + 9z-heptadecenoic acid <-> amp c10h12n5o7p + diphosphate + 9z-heptadecenoyl coenzyme a | cytosol | - | Acsl4 or Acsbg1 or Acsl3 or Acsbg2 or Slc27a2 or Acsl1 or Acsl6 or Acsl5 | -
HMR_0246: Palmitoyl Coenzyme A Hydrolase | h2o + 9z-heptadecenoyl coenzyme a -> H+ + CoA + 9z-heptadecenoic acid | cytosol | - | LOC100753222 or LOC100753824 or Acot7 or Baat or LOC100756541 or Them5 or Them4 or LOC100772859 or LOC100773433 or LOC118238884 | -
HMR_0293: Long-Chain-Fatty-Acid Coenzyme A Ligase | atp c10h12n5o13p3 + CoA + 11-cis-eicosenoate <-> amp c10h12n5o7p + diphosphate + 11-cis-eicosenoyl-coa | cytosol | - | Acsl4 or Acsbg1 or Acsl3 or Acsbg2 or Slc27a2 or Acsl1 or Acsl6 or Acsl5 | -
RE3238C: RE3238 | h2o + 11-cis-eicosenoyl-coa <-> H+ + CoA + 11-cis-eicosenoate | cytosol | - | - | -
HMR_0319: fatty-acid--CoA ligase (n-C22:1) | atp c10h12n5o13p3 + CoA + 13z)-13-docosenoic acid -> amp c10h12n5o7p + diphosphate + Docosenoyl-CoA | cytosol | - | Acsl4 or Acsbg1 or Acsl3 or Acsbg2 or Slc27a2 or Acsl1 or Acsl6 or Acsl5 | -
RE3239C: acyl-coenzyme A thioesterase (n-C22:1CoA) | h2o + Docosenoyl-CoA <-> H+ + CoA + 13z)-13-docosenoic acid | cytosol | - | Acot7 or Acot11 or Acot13 or LOC100773433 | -
HMR_0327: Long-Chain-Fatty-Acid Coenzyme A Ligase | atp c10h12n5o13p3 + CoA + tricosanoic acid <-> amp c10h12n5o7p + diphosphate + tricosanoyl coenzyme a | cytosol | - | Acsl4 or Acsbg1 or Acsl3 or Acsbg2 or Slc27a2 or Acsl1 or Acsl6 or Acsl5 | -
HMR_0328: Palmitoyl Coenzyme A Hydrolase | h2o + tricosanoyl coenzyme a -> H+ + CoA + tricosanoic acid | cytosol | - | LOC100753222 or LOC100753824 or Acot7 or Baat or LOC100756541 or Them5 or Them4 or LOC100772859 or LOC100773433 or LOC118238884 | -
HMR_0389: Long-Chain-Fatty-Acid Coenzyme A Ligase | atp c10h12n5o13p3 + CoA + 10z,13z,16z,19z-docosatetraenoic acid <-> amp c10h12n5o7p + diphosphate + all-cis-10,13,16,19-docosatetraenoyl-coa | cytosol | - | Acsl4 or Acsbg1 or Acsl3 or Acsbg2 or Slc27a2 or Acsl1 or Acsl6 or Acsl5 | -
HMR_0390: Palmitoyl Coenzyme A Hydrolase | h2o + all-cis-10,13,16,19-docosatetraenoyl-coa -> H+ + CoA + 10z,13z,16z,19z-docosatetraenoic acid | cytosol | - | LOC100753222 or LOC100753824 or Acot7 or Baat or LOC100756541 or Them5 or Them4 or LOC100772859 or LOC100773433 or LOC118238884 | -
HMR_0393: Long-Chain-Fatty-Acid Coenzyme A Ligase | atp c10h12n5o13p3 + CoA + 12z,15z,18z,21z-tetracosatetraenoic acid <-> amp c10h12n5o7p + diphosphate + all-cis-12,15,18,21-tetracosatetraenoyl-coa | cytosol | - | Acsl4 or Acsbg1 or Acsl3 or Acsbg2 or Slc27a2 or Acsl1 or Acsl6 or Acsl5 | -
HMR_0394: Palmitoyl Coenzyme A Hydrolase | h2o + all-cis-12,15,18,21-tetracosatetraenoyl-coa -> H+ + CoA + 12z,15z,18z,21z-tetracosatetraenoic acid | cytosol | - | LOC100753222 or LOC100753824 or Acot7 or Baat or LOC100756541 or Them5 or Them4 or LOC100772859 or LOC100773433 or LOC118238884 | -
HMR_0429: Long-Chain-Fatty-Acid Coenzyme A Ligase | atp c10h12n5o13p3 + CoA + 11z,14z-eicosadienoic acid <-> amp c10h12n5o7p + diphosphate + cis,cis-11,14-eicosadienoyl-coa | cytosol | - | Acsl4 or Acsbg1 or Acsl3 or Acsbg2 or Slc27a2 or Acsl1 or Acsl6 or Acsl5 | -
HMR_0430: Palmitoyl Coenzyme A Hydrolase | h2o + cis,cis-11,14-eicosadienoyl-coa -> H+ + CoA + 11z,14z-eicosadienoic acid | cytosol | - | LOC100753222 or LOC100753824 or Acot7 or Baat or LOC100756541 or Them5 or Them4 or LOC100772859 or LOC100773433 or LOC118238884 | -
HMR_0433: Long-Chain-Fatty-Acid Coenzyme A Ligase | atp c10h12n5o13p3 + CoA + 13z,16z-docosadienoic acid <-> amp c10h12n5o7p + diphosphate + 13z,16z-docosadienoyl coenzyme a | cytosol | - | Acsl4 or Acsbg1 or Acsl3 or Acsbg2 or Slc27a2 or Acsl1 or Acsl6 or Acsl5 | -
HMR_0434: Palmitoyl Coenzyme A Hydrolase | h2o + 13z,16z-docosadienoyl coenzyme a -> H+ + CoA + 13z,16z-docosadienoic acid | cytosol | - | LOC100753222 or LOC100753824 or Acot7 or Baat or LOC100756541 or Them5 or Them4 or LOC100772859 or LOC100773433 or LOC118238884 | -
HMR_0437: Long-Chain-Fatty-Acid Coenzyme A Ligase | atp c10h12n5o13p3 + CoA + 10z,13z,16z-docosatriynoic acid <-> amp c10h12n5o7p + diphosphate + cis,cis,cis-10,13,16-docosatrienoyl-coa | cytosol | - | Acsl4 or Acsbg1 or Acsl3 or Acsbg2 or Slc27a2 or Acsl1 or Acsl6 or Acsl5 | -
HMR_0438: Palmitoyl Coenzyme A Hydrolase | h2o + cis,cis,cis-10,13,16-docosatrienoyl-coa -> H+ + CoA + 10z,13z,16z-docosatriynoic acid | cytosol | - | LOC100753222 or LOC100753824 or Acot7 or Baat or LOC100756541 or Them5 or Them4 or LOC100772859 or LOC100773433 or LOC118238884 | -